Path2Models BMID000000140499: Nicotinate and nicotinamide metabolism
Organism: Bacillus cereus (strain AH820)
23 reactions and 34 genes.
The model assigns no subsystems; reactions are grouped by the KEGG pathway of their KEGG reaction, so a group may be only a fragment of its pathway. Arrows are two-way because the pipeline did not curate directions.

reaction | equation | compartment | EC | gene rule | PMID
MNXR55085_i: L-aspartate:oxygen oxidoreductase | H(+) + hydrogen peroxide + Iminoaspartate ⇌ dioxygen + L-aspartate(1-) | intracellular | 1.4.3.16 | BCAH820_4510 or MetaCyc_GHSL_4524_MONOMER | -
MNXR60407_i: L-aspartate:NADP+ oxidoreductase (deaminating) | H(+) + H(+) + Iminoaspartate + NADPH ⇌ L-aspartate(1-) + NADP(+) | intracellular | 1.4.1.21 | BCAH820_4510 | -
MNXR55081_i: L-aspartate:NAD+ oxidoreductase (deaminating) | H(+) + H(+) + NADH(2-) + Iminoaspartate ⇌ L-aspartate(1-) + NAD(+) | intracellular | 1.4.1.21 | BCAH820_4510 | -
MNXR3769_i: deamido-NAD+:ammonia ligase (AMP-forming) | H(+) + diphosphate(3-) + AMP + NAD(+) ⇌ NH4(+) + ATP + deamido-NAD(2-) | intracellular | 6.3.1.5, 6.3.5.1 | BCAH820_2031 or MetaCyc_GHSL_2044_MONOMER | -
MNXR3836_i: ATP:nicotinamide-nucleotide adenylyltransferase | H(+) + nicotinate beta-D-ribonucleotide + ATP ⇌ diphosphate(3-) + deamido-NAD(2-) | intracellular | 2.7.7.1, 2.7.7.18 | BCAH820_4354 or MetaCyc_GHSL_4368_MONOMER | -
MNXR33034_i: Deamido-NAD+:L-glutamine amido-ligase (AMP-forming) | H2O + ATP + deamido-NAD(2-) + L-glutamine zwitterion ⇌ H(+) + diphosphate(3-) + AMP + NAD(+) + L-glutamate | intracellular | 6.3.1.5, 6.3.5.1 | BCAH820_2031 or MetaCyc_GHSL_2044_MONOMER | -
MNXR3827_i: ATP:nicotinamide-nucleotide adenylyltransferase | H(+) + ATP + beta-nicotinamide D-ribonucleotide ⇌ diphosphate(3-) + NAD(+) | intracellular | 2.7.7.1, 2.7.7.18 | BCAH820_4354 | -
MNXR3759_i: ATP:NAD+ 2'-phosphotransferase | H(+) + NADP(+) + ADP ⇌ ATP + NAD(+) | intracellular | 2.7.1.23 | BCAH820_1283 or BCAH820_4760 or MetaCyc_GHSL_1294_MONOMER or MetaCyc_GHSL_4773_MONOMER | -
MNXR3771_i: NADPH:NAD+ oxidoreductase | NADPH + NAD(+) ⇌ NADH(2-) + NADP(+) | intracellular | 1.6.1.1, 1.6.1.2 | BCAH820_1283 or BCAH820_4760 | -
MNXR3767_i: NADP+ 2'-phosphohydrolase | H2O + NADP(+) ⇌ NAD(+) + phosphate | intracellular | 3.1.3.- | MetaCyc_GHSL_4636_MONOMER | -
MNXR3760_i: NAD nucleosidase, mitochondrial | H2O + NAD(+) ⇌ H(+) + nicotinamide + ADP-D-ribose | intracellular | 3.2.2.5, 3.2.2.6, 3.5.1.- | - | -
MNXR56074_i: N-ribosylnicotinamide ribohydrolase | H(+) + nicotinamide + beta-D-ribose ⇌ beta-nicotinamide D-riboside + H2O | intracellular | 3.2.2.1, 3.2.2.3 | BCAH820_2415 or BCAH820_2891 or BCAH820_3559 or BCAH820_5219 | -
MNXR15016_i: Nicotinamide ribonucleotide phosphohydrolase | H2O + beta-nicotinamide D-ribonucleotide ⇌ beta-nicotinamide D-riboside + phosphate | intracellular | 3.1.3.5 | BCAH820_3171 or BCAH820_4124 or MetaCyc_GHSL_3184_MONOMER or MetaCyc_GHSL_3718_MONOMER or MetaCyc_GHSL_4137_MONOMER or MetaCyc_GHSL_5094_MONOMER | -
MNXR4360_i: N-Ribosylnicotinamide:orthophosphate ribosyltransferase | H(+) + nicotinamide + alpha-D-ribose 1-phosphate(2-) ⇌ beta-nicotinamide D-riboside + phosphate | intracellular | 2.4.2.1 | BCAH820_1555 or BCAH820_4110 | -
MNXR3835_i: Nicotinamide amidohydrolase | H2O + nicotinamide ⇌ NH4(+) + nicotinate | intracellular | 3.5.1.19 | MetaCyc_GHSL_1971_MONOMER or MetaCyc_GHSL_2116_MONOMER | -
MNXR3856_i: Nicotinate D-ribonucleoside:orthophosphate ribosyltransferase | H(+) + nicotinate + alpha-D-ribose 1-phosphate(2-) ⇌ beta-D-ribosylnicotinate + phosphate | intracellular | 2.4.2.1 | BCAH820_1555 or BCAH820_4110 | -
MNXR3870_i: Nicotinate D-ribonucleotide phosphohydrolase | nicotinate beta-D-ribonucleotide + H2O ⇌ beta-D-ribosylnicotinate + phosphate | intracellular | 3.1.3.5 | BCAH820_3171 or BCAH820_4124 | -
MNXR55749_i: Nicotinate D-ribonucleotide:diphosphate phosphoribosyltransferase | H(+) + nicotinate + 5-phosphoribosyl diphosphate ⇌ diphosphate(3-) + nicotinate beta-D-ribonucleotide | intracellular | 2.4.2.11 | BCAH820_0653 or BCAH820_4806 or MetaCyc_GHSL_663_MONOMER or MetaCyc_GHSL_4819_MONOMER | -
MNXR55770_i: Nicotinate-nucleotide:pyrophosphate phosphoribosyltransferase (carboxylating) | 2 H(+) + 5-phosphoribosyl diphosphate + quinolinate(2-) ⇌ diphosphate(3-) + CO(2) + nicotinate beta-D-ribonucleotide | intracellular | 2.4.2.19 | BCAH820_4509 or MetaCyc_GHSL_4523_MONOMER | -
MNXR3828_i: Nicotinamide-D-ribonucleotide amidohydrolase | H2O + beta-nicotinamide D-ribonucleotide ⇌ NH4(+) + nicotinate beta-D-ribonucleotide | intracellular | 3.5.1.42 | - | -
MNXR55768_i: Nicotinamide D-ribonucleotide phosphoribohydrolase | H2O + beta-nicotinamide D-ribonucleotide ⇌ H(+) + nicotinamide + D-ribose 5-phosphate | intracellular | 3.2.2.14 | - | -
MNXR3745_i: NAD+ phosphohydrolase | H2O + NAD(+) ⇌ 2 H(+) + AMP + beta-nicotinamide D-ribonucleotide | intracellular | 3.6.1.22, 3.6.1.9, 6.5.1.2 | MetaCyc_GHSL_448_MONOMER | -
MNXR55871_i: glycerone phosphate:iminosuccinate alkyltransferase (cyclizing) | Iminoaspartate + glycerone phosphate ⇌ 2 H2O + quinolinate(2-) + phosphate | intracellular | 2.5.1.72 | BCAH820_4508 or MetaCyc_GHSL_4522_MONOMER | -